# Metabolic pathways - Candidatus Nanosynbacter sp. TM7-008
KEGG pathway nant01100
Organism: Candidatus Nanosynbacter sp. TM7-008 (Prokaryotes > Bacteria > Bacteria incertae sedis > Nanosynbacter)
Projected from a reference pathway through KEGG orthologs, so not all of it need apply to this organism.
Only part of this genome's gene assignments is listed here.
Class: Pathway map

Glycolysis, core module involving three-carbon compounds (module M00002, complete in this genome):
1) Glycerone phosphate <=> D-Glyceraldehyde 3-phosphate. D-Glyceraldehyde 3-phosphate <=> Glycerone phosphate (R01015, EC 5.3.1.1). Catalysed by triosephosphate isomerase (TIM): tpiA (LRM48_003055).
2) D-Glyceraldehyde 3-phosphate <=> 3-Phospho-D-glyceroyl phosphate. D-Glyceraldehyde 3-phosphate + Orthophosphate + NAD+ <=> 3-Phospho-D-glyceroyl phosphate + NADH + H+ (R01061, EC 1.2.1.12). Catalysed by glyceraldehyde 3-phosphate dehydrogenase (phosphorylating): gap (LRM48_002625).
3) 3-Phospho-D-glyceroyl phosphate <=> 3-Phospho-D-glycerate. Reaction R01512.
4) 3-Phospho-D-glycerate <=> 2-Phospho-D-glycerate. 2-Phospho-D-glycerate <=> 3-Phospho-D-glycerate (R01518, EC 5.4.2.11). Catalysed by 2,3-bisphosphoglycerate-dependent phosphoglycerate mutase: LRM48_003240.
5) 2-Phospho-D-glycerate <=> Phosphoenolpyruvate. 2-Phospho-D-glycerate <=> Phosphoenolpyruvate + H2O (R00658, EC 4.2.1.11). Catalysed by enolase 1/2/3: eno (LRM48_001840).
6) Phosphoenolpyruvate <=> Pyruvate. ATP + Pyruvate <=> ADP + Phosphoenolpyruvate (R00200, EC 2.7.1.40). Catalysed by pyruvate kinase: pyk (LRM48_003065).

Deoxyribonucleotide biosynthesis, ADP/GDP/CDP/UDP => dATP/dGTP/dCTP/dUTP (module M00053, partly present):
1) ADP <=> dADP. Reaction R02017.
2) dADP <=> dATP. ATP + dADP <=> ADP + dATP (R01137, EC 2.7.4.6). Catalysed by nucleoside-diphosphate kinase: LRM48_000555.
3) New starting compound: GDP <=> dGDP. Reaction R02019.
4) dGDP <=> dGTP. ATP + dGDP <=> ADP + dGTP (R01857, EC 2.7.4.6). Catalysed by nucleoside-diphosphate kinase: LRM48_000555.
5) New starting compound: CDP <=> dCDP. Reaction R02024.
6) dCDP <=> dCTP. ATP + dCDP <=> ADP + dCTP (R02326, EC 2.7.4.6). Catalysed by nucleoside-diphosphate kinase: LRM48_000555.
7) New starting compound: UDP <=> dUDP. Reaction R02018.
8) dUDP <=> dUTP. ATP + dUDP <=> ADP + dUTP (R02331, EC 2.7.4.6). Catalysed by nucleoside-diphosphate kinase: LRM48_000555.

Pyrimidine ribonucleotide biosynthesis, UMP => UDP/UTP,CDP/CTP (module M00052, partly present):
1) UMP <=> UDP. ATP + UMP <=> ADP + UDP (R00158, EC 2.7.4.22). Catalysed by uridylate kinase: pyrH (LRM48_000275).
2) UDP <=> UTP. ATP + UDP <=> ADP + UTP (R00156, EC 2.7.4.6). Catalysed by nucleoside-diphosphate kinase: LRM48_000555.
3) UTP <=> CTP. Reaction R00571 or R00573.
4) CTP <=> CDP. ATP + CDP <=> ADP + CTP (R00570, EC 2.7.4.6). Catalysed by nucleoside-diphosphate kinase: LRM48_000555.

dTDP-L-Rha biosynthesis, Glc-1P => dTDP-L-Rha (module M00793, partly present):
1) D-Glucose 1-phosphate <=> dTDP-glucose. dTTP + D-Glucose 1-phosphate <=> Diphosphate + dTDP-glucose (R02328, EC 2.7.7.24). Catalysed by glucose-1-phosphate thymidylyltransferase: rfbA (LRM48_003835).
2) dTDP-glucose <=> dTDP-4-oxo-6-deoxy-D-glucose. dTDP-glucose <=> dTDP-4-oxo-6-deoxy-D-glucose + H2O (R06513, EC 4.2.1.46). Catalysed by dTDP-glucose 4,6-dehydratase: rfbB (LRM48_003825).
3) dTDP-4-oxo-6-deoxy-D-glucose <=> dTDP-4-dehydro-beta-L-rhamnose. Reaction R06514.
4) dTDP-4-dehydro-beta-L-rhamnose <=> dTDP-L-rhamnose. Reaction R02777.

Further reactions:
* S-Adenosyl-L-methionine <=> S-Adenosylmethioninamine. S-Adenosyl-L-methionine + H+ <=> S-Adenosylmethioninamine + CO2 (R00178, EC 4.1.1.50). Catalysed by S-adenosylmethionine decarboxylase: speD (LRM48_001390).
* alpha-D-Glucose 6-phosphate <=> D-Fructose 6-phosphate (R13199, EC 5.3.1.9). Catalysed by glucose/mannose-6-phosphate isomerase: LRM48_000200.
* Glycine <=> L-Serine. 5,10-Methylenetetrahydrofolate + Glycine + H2O <=> Tetrahydrofolate + L-Serine (R00945, EC 2.1.2.1). Catalysed by glycine hydroxymethyltransferase: glyA (LRM48_003150).
* alpha-D-Glucose 6-phosphate <=> beta-D-Glucose 6-phosphate (R02739, EC 5.3.1.9). Catalysed by glucose/mannose-6-phosphate isomerase: LRM48_000200.
* L-Glutamate <=> L-Glutamyl-tRNA(Glu). tRNA(Glu) + L-Glutamate + ATP <=> L-Glutamyl-tRNA(Glu) + Diphosphate + AMP (R05578, EC 6.1.1.17). Catalysed by glutamyl-tRNA synthetase: gltX (LRM48_001515).
* D-Fructose 6-phosphate <=> D-Mannose 6-phosphate. D-Mannose 6-phosphate <=> D-Fructose 6-phosphate (R00772, EC 5.3.1.8). Catalysed by glucose/mannose-6-phosphate isomerase: LRM48_000200.
* (S)-Dihydroorotate <=> Orotate. (S)-Dihydroorotate + Quinone <=> Orotate + Hydroquinone (R01868, EC 1.3.5.2). Catalysed by dihydroorotate dehydrogenase: pyrD (LRM48_000720).
* dTMP <=> dTDP. ATP + dTMP <=> ADP + dTDP (R02094, EC 2.7.4.9). Catalysed by dTMP kinase: tmk (LRM48_002265).
* dTDP <=> dTTP. ATP + dTDP <=> ADP + dTTP (R02093, EC 2.7.4.6). Catalysed by nucleoside-diphosphate kinase: LRM48_000555.
* UDP-N-acetyl-alpha-D-glucosamine <=> UDP-N-acetyl-3-(1-carboxyvinyl)-D-glucosamine. Phosphoenolpyruvate + UDP-N-acetyl-alpha-D-glucosamine <=> UDP-N-acetyl-3-(1-carboxyvinyl)-D-glucosamine + Orthophosphate (R00660, EC 2.5.1.7). Catalysed by UDP-N-acetylglucosamine 1-carboxyvinyltransferase: LRM48_003145.
* UDP-N-acetyl-3-(1-carboxyvinyl)-D-glucosamine <=> UDP-N-acetylmuramate. UDP-N-acetylmuramate + NAD+ <=> UDP-N-acetyl-3-(1-carboxyvinyl)-D-glucosamine + NADH + H+ (R03191, EC 1.3.1.98). Catalysed by UDP-N-acetylmuramate dehydrogenase: murB (LRM48_003180).
* UDP-N-acetyl-3-(1-carboxyvinyl)-D-glucosamine <=> UDP-N-acetylmuramate. UDP-N-acetylmuramate + NADP+ <=> UDP-N-acetyl-3-(1-carboxyvinyl)-D-glucosamine + NADPH + H+ (R03192, EC 1.3.1.98). Catalysed by UDP-N-acetylmuramate dehydrogenase: murB.
* Carbamoyl phosphate <=> L-Citrulline. Carbamoyl phosphate + L-Ornithine <=> Orthophosphate + L-Citrulline (R01398, EC 2.1.3.3). Catalysed by ornithine carbamoyltransferase: argF (LRM48_003610).
* 8-Demethyl-8-(2,3-di-O-methyl-alpha-L-rhamnosyl)tetracenomycin C <=> 8-Demethyl-8-(2,3,4-tri-O-methyl-alpha-L-rhamnosyl)tetracenomycin C. S-Adenosyl-L-methionine + 8-Demethyl-8-(2,3-di-O-methyl-alpha-L-rhamnosyl)tetracenomycin C <=> S-Adenosyl-L-homocysteine + 8-Demethyl-8-(2,3,4-tri-O-methyl-alpha-L-rhamnosyl)tetracenomycin C (R10958, EC 2.1.1.307). Catalysed by 8-demethyl-8-(2,3-dimethoxy-alpha-L-rhamnosyl)tetracenomycin-C 4'-O-methyltransferase: LRM48_003620.
* S-Adenosyl-L-methionine <=> S-Adenosyl-L-homocysteine. S-Adenosyl-L-methionine + DNA cytosine <=> S-Adenosyl-L-homocysteine + 5-Methylcytosine in DNA (R04858, EC 2.1.1.37). Catalysed by DNA (cytosine-5)-methyltransferase 1: LRM48_001915.
* ADP <=> ATP. ATP + NDP <=> ADP + Nucleoside triphosphate (R00331, EC 2.7.4.6). Catalysed by nucleoside-diphosphate kinase: LRM48_000555.
* GDP <=> GTP. ATP + GDP <=> ADP + GTP (R00330, EC 2.7.4.6). Catalysed by nucleoside-diphosphate kinase: LRM48_000555.
* UDP-alpha-D-galactose <=> UDP-glucose. UDP-glucose <=> UDP-alpha-D-galactose (R00291, EC 5.1.3.2). Catalysed by UDP-glucose 4-epimerase: galE (LRM48_003670).
* L-Cysteine + [Enzyme]-cysteine <=> [Enzyme]-S-sulfanylcysteine. [Enzyme]-cysteine + L-Cysteine <=> [Enzyme]-S-sulfanylcysteine + L-Alanine (R07460, EC 2.8.1.7). Catalysed by cysteine desulfurase: LRM48_003000.
* Phosphoenolpyruvate <=> Pyruvate. Nucleoside triphosphate + Pyruvate <=> NDP + Phosphoenolpyruvate (R02320, EC 2.7.1.40). Catalysed by pyruvate kinase: pyk.
* GDP <=> GTP. GTP + Pyruvate <=> GDP + Phosphoenolpyruvate (R00430, EC 2.7.1.40). Catalysed by pyruvate kinase: pyk.
* GTP <=> 3',5'-Cyclic GMP. GTP <=> 3',5'-Cyclic GMP + Diphosphate (R00434, EC 4.6.1.1). Catalysed by adenylate cyclase, class 2: cyaB (LRM48_002670).
* Guanine <=> GMP. GMP + Diphosphate <=> Guanine + 5-Phospho-alpha-D-ribose 1-diphosphate (R01229, EC 2.4.2.8). Catalysed by hypoxanthine phosphoribosyltransferase: hpt (LRM48_001120).
* Xanthine <=> Xanthosine 5'-phosphate. Xanthosine 5'-phosphate + Diphosphate <=> Xanthine + 5-Phospho-alpha-D-ribose 1-diphosphate (R02142, EC 2.4.2.8). Catalysed by hypoxanthine phosphoribosyltransferase: hpt.
* Tetrahydrofolate <=> 10-Formyltetrahydrofolate. L-Methionyl-tRNA + 10-Formyltetrahydrofolate <=> Tetrahydrofolate + N-Formylmethionyl-tRNA (R03940, EC 2.1.2.9). Catalysed by methionyl-tRNA formyltransferase: fmt (LRM48_000790).
* ATP <=> 3',5'-Cyclic AMP. ATP <=> 3',5'-Cyclic AMP + Diphosphate (R00089, EC 4.6.1.1). Catalysed by adenylate cyclase, class 2: cyaB.
* dATP <=> dADP. dATP + Pyruvate <=> dADP + Phosphoenolpyruvate (R01138, EC 2.7.1.40). Catalysed by pyruvate kinase: pyk.
* IMP <=> Hypoxanthine. IMP + Diphosphate <=> Hypoxanthine + 5-Phospho-alpha-D-ribose 1-diphosphate (R01132, EC 2.4.2.8). Catalysed by hypoxanthine phosphoribosyltransferase: hpt.
* dUDP <=> dUMP. ATP + dUMP <=> ADP + dUDP (R02098, EC 2.7.4.9). Catalysed by dTMP kinase: tmk.
* L-Serine <=> 5,10-Methylenetetrahydromethanopterin. L-Serine + 5,6,7,8-Tetrahydromethanopterin <=> 5,10-Methylenetetrahydromethanopterin + Glycine + H2O (R09099, EC 2.1.2.1). Catalysed by glycine hydroxymethyltransferase: glyA.
* UDP-N-acetylmuramoyl-L-alanyl-D-glutamyl-6-carboxy-L-lysyl-D-alanyl-D-alanine <=> Undecaprenyl-diphospho-N-acetylmuramoyl-L-alanyl-D-glutamyl-meso-2,6-diaminopimeloyl-D-alanyl-D-alanine. UDP-N-acetylmuramoyl-L-alanyl-D-glutamyl-6-carboxy-L-lysyl-D-alanyl-D-alanine + di-trans,poly-cis-Undecaprenyl phosphate <=> UMP + Undecaprenyl-diphospho-N-acetylmuramoyl-L-alanyl-D-glutamyl-meso-2,6-diaminopimeloyl-D-alanyl-D-alanine (R05630, EC 2.7.8.13). Catalysed by phospho-N-acetylmuramoyl-pentapeptide-transferase: mraY (LRM48_001275).
* Undecaprenyl-diphospho-N-acetylmuramoyl-L-alanyl-D-glutamyl-meso-2,6-diaminopimeloyl-D-alanyl-D-alanine <=> Undecaprenyl-diphospho-N-acetylmuramoyl-(N-acetylglucosamine)-L-alanyl-D-glutamyl-meso-2,6-diaminopimeloyl-D-alanyl-D-alanine. Undecaprenyl-diphospho-N-acetylmuramoyl-L-alanyl-D-glutamyl-meso-2,6-diaminopimeloyl-D-alanyl-D-alanine + UDP-N-acetyl-alpha-D-glucosamine <=> Undecaprenyl-diphospho-N-acetylmuramoyl-(N-acetylglucosamine)-L-alanyl-D-glutamyl-meso-2,6-diaminopimeloyl-D-alanyl-D-alanine + UDP (R05032, EC 2.4.1.227). Catalysed by UDP-N-acetylglucosamine--N-acetylmuramyl-(pentapeptide) pyrophosphoryl-undecaprenol N-acetylglucosamine transferase: LRM48_001285.
* Sucrose <=> D-Glucose + D-Fructose. Sucrose + H2O <=> D-Fructose + D-Glucose (R00801, EC 3.2.1.20). Catalysed by alpha-glucosidase: LRM48_002400.
* Nicotinate D-ribonucleotide <=> Nicotinate. Nicotinate D-ribonucleotide + Diphosphate + ADP + Orthophosphate <=> Nicotinate + 5-Phospho-alpha-D-ribose 1-diphosphate + ATP + H2O + H+ (R01724, EC 6.3.4.21). Catalysed by nicotinate phosphoribosyltransferase: pncB (LRM48_003230).
* dGDP <=> dGTP. dGTP + Pyruvate <=> dGDP + Phosphoenolpyruvate (R01858, EC 2.7.1.40). Catalysed by pyruvate kinase: pyk.
* L-Citrulline <=> L-Arginine. L-Arginine + H2O <=> L-Citrulline + Ammonia (R00552, EC 3.5.3.6). Catalysed by arginine deiminase: arcA (LRM48_003615).
* Maltose <=> D-Glucose. Maltose + H2O <=> 2 D-Glucose (R00028, EC 3.2.1.20). Catalysed by alpha-glucosidase: LRM48_002400.
* 1,2-Diacyl-sn-glycerol <=> 1,2-Diacyl-3-alpha-D-glucosyl-sn-glycerol. UDP-glucose + 1,2-Diacyl-sn-glycerol <=> UDP + 1,2-Diacyl-3-alpha-D-glucosyl-sn-glycerol (R10850, EC 2.4.1.337). Catalysed by 1,2-diacylglycerol 3-alpha-glucosyltransferase: LRM48_001565.
* D-Glucose 6-phosphate <=> D-Fructose 6-phosphate (R00771, EC 5.3.1.9). Catalysed by glucose/mannose-6-phosphate isomerase: LRM48_000200.
* Cys-Gly <=> Glycine + L-Cysteine. Cys-Gly + H2O <=> L-Cysteine + Glycine (R00899, EC 3.4.11.2). Catalysed by aminopeptidase N: LRM48_002480.
* R-S-Cysteinylglycine <=> S-Substituted L-cysteine. R-S-Cysteinylglycine + H2O <=> S-Substituted L-cysteine + Glycine (R04951, EC 3.4.11.2). Catalysed by aminopeptidase N: LRM48_002480.
* ITP <=> IDP. ATP + IDP <=> ADP + ITP (R00722, EC 2.7.4.6). Catalysed by nucleoside-diphosphate kinase: LRM48_000555.
* beta-D-Fructose 6-phosphate <=> alpha-D-Glucose 6-phosphate. alpha-D-Glucose 6-phosphate <=> beta-D-Fructose 6-phosphate (R02740, EC 5.3.1.9). Catalysed by glucose/mannose-6-phosphate isomerase: LRM48_000200.
* UDP-N-acetylmuramoyl-L-alanine <=> UDP-N-acetylmuramoyl-L-alanyl-D-glutamate. ATP + UDP-N-acetylmuramoyl-L-alanine + D-Glutamate <=> ADP + Orthophosphate + UDP-N-acetylmuramoyl-L-alanyl-D-glutamate (R02783, EC 6.3.2.9). Catalysed by UDP-N-acetylmuramoylalanine--D-glutamate ligase: murD (LRM48_001115).
* UDPMurNAc(oyl-L-Ala-D-gamma-Glu-L-Lys-D-Ala-D-Ala) <=> MurAc(oyl-L-Ala-D-gamma-Glu-L-Lys-D-Ala-D-Ala)-diphospho-undecaprenol. UDPMurNAc(oyl-L-Ala-D-gamma-Glu-L-Lys-D-Ala-D-Ala) + di-trans,poly-cis-Undecaprenyl phosphate <=> UMP + MurAc(oyl-L-Ala-D-gamma-Glu-L-Lys-D-Ala-D-Ala)-diphospho-undecaprenol (R05629, EC 2.7.8.13). Catalysed by phospho-N-acetylmuramoyl-pentapeptide-transferase: mraY.
* MurAc(oyl-L-Ala-D-gamma-Glu-L-Lys-D-Ala-D-Ala)-diphospho-undecaprenol <=> Undecaprenyl-diphospho-N-acetylmuramoyl-(N-acetylglucosamine)-L-alanyl-gamma-D-glutamyl-L-lysyl-D-alanyl-D-alanine. MurAc(oyl-L-Ala-D-gamma-Glu-L-Lys-D-Ala-D-Ala)-diphospho-undecaprenol + UDP-N-acetyl-alpha-D-glucosamine <=> Undecaprenyl-diphospho-N-acetylmuramoyl-(N-acetylglucosamine)-L-alanyl-gamma-D-glutamyl-L-lysyl-D-alanyl-D-alanine + UDP (R05662, EC 2.4.1.227). Catalysed by UDP-N-acetylglucosamine--N-acetylmuramyl-(pentapeptide) pyrophosphoryl-undecaprenol N-acetylglucosamine transferase: LRM48_001285.
* Undecaprenyl-diphospho-N-acetylmuramoyl-(N-acetylglucosamine)-L-alanyl-gamma-D-glutamyl-L-lysyl-D-alanyl-D-alanine <=> Undecaprenyl-diphospho-N-acetylmuramoyl-(N-acetylglucosamine)-L-alanyl-D-isoglutaminyl-L-lysyl-D-alanyl-D-alanine. ATP + Undecaprenyl-diphospho-N-acetylmuramoyl-(N-acetylglucosamine)-L-alanyl-gamma-D-glutamyl-L-lysyl-D-alanyl-D-alanine + Ammonia <=> ADP + Orthophosphate + Undecaprenyl-diphospho-N-acetylmuramoyl-(N-acetylglucosamine)-L-alanyl-D-isoglutaminyl-L-lysyl-D-alanyl-D-alanine (R05030, EC 6.3.5.13). Catalysed by lipid II isoglutaminyl synthase (glutamine-hydrolysing): LRM48_003200.
* Glutaminyl-tRNA <=> L-Glutamyl-tRNA(Gln). Glutaminyl-tRNA + L-Glutamate + Orthophosphate + ADP <=> L-Glutamyl-tRNA(Gln) + L-Glutamine + ATP + H2O (R03905, EC 6.3.5.7). Catalysed by aspartyl-tRNA(Asn)/glutamyl-tRNA(Gln) amidotransferase subunit A: gatA (LRM48_002555); aspartyl-tRNA(Asn)/glutamyl-tRNA(Gln) amidotransferase subunit B: gatB (LRM48_002545); aspartyl-tRNA(Asn)/glutamyl-tRNA(Gln) amidotransferase subunit C: gatC (LRM48_002560).
* L-Selenomethionine <=> Selenomethionyl-tRNA(Met). ATP + L-Selenomethionine + tRNA(Met) <=> AMP + Diphosphate + Selenomethionyl-tRNA(Met) (R04773, EC 6.1.1.10). Catalysed by methionyl-tRNA synthetase: metG (LRM48_003020).

Other genes on the map:
* atpB (LRM48_001595): F-type H+-transporting ATPase subunit a [K02108]
* atpF (LRM48_001605): F-type H+-transporting ATPase subunit b [K02109]
* atpA (LRM48_001615): F-type H+/Na+-transporting ATPase subunit alpha [K02111; EC 7.1.2.2, 7.2.2.1]
* atpD (LRM48_001630): F-type H+/Na+-transporting ATPase subunit beta [K02112; EC 7.1.2.2, 7.2.2.1]
* atpC (LRM48_001635): F-type H+-transporting ATPase subunit epsilon [K02114]
* atpG (LRM48_001620): F-type H+-transporting ATPase subunit gamma [K02115]

Modules complete in this genome:
* Glycolysis, core module involving three-carbon compounds (M00002)
